Pathway: Metabolic pathways - Phyllostomus hastatus (greater spear-nosed bat) (part 3 of 14)
KEGG pathway phas01100
Organism: Phyllostomus hastatus (greater spear-nosed bat) (Eukaryotes > Animals > Mammals > Chiroptera)
Projected from a reference pathway through KEGG orthologs, so not all of it need apply to this organism.

GPI-anchor biosynthesis, core oligosaccharide (module M00065, complete in this genome):
7. (GlcN)1 (Ino(acyl)-P)1 (Man)2 (EtN)1 (P)1 <=> (GlcN)1 (Ino(acyl)-P)1 (Man)3 (EtN)1 (P)1. Dolichyl phosphate D-mannose + G00148 <=> Dolichyl phosphate + G00149 (R05922, EC 2.4.1.-). Catalysed by GPI mannosyltransferase 3: PIGB (123808946).
8. (GlcN)1 (Ino(acyl)-P)1 (Man)3 (EtN)1 (P)1 <=> (GlcN)1 (Ino(acyl)-P)1 (Man)3 (EtN)2 (P)2. Phosphatidylethanolamine + G00149 <=> 1,2-Diacyl-sn-glycerol + G13044 (R08107, EC 2.7.-.-). Catalysed by GPI ethanolamine phosphate transferase 2/3 subunit F: PIGF (123812028); GPI ethanolamine phosphate transferase 3 subunit O: PIGO (123819945).
9. (GlcN)1 (Ino(acyl)-P)1 (Man)3 (EtN)2 (P)2 <=> (GlcN)1 (Ino(acyl)-P)1 (Man)3 (EtN)3 (P)3. Phosphatidylethanolamine + G13044 <=> 1,2-Diacyl-sn-glycerol + G13152 (R12702, EC 2.7.-.-). Catalysed by GPI ethanolamine phosphate transferase 2/3 subunit F: PIGF; ethanolamine phosphate transferase 2 subunit G: PIGG (123815748).

Gluconeogenesis, oxaloacetate => fructose-6P (module M00003, complete in this genome):
1. Oxaloacetate <=> Phosphoenolpyruvate. GTP + Oxaloacetate <=> GDP + Phosphoenolpyruvate + CO2 (R00431, EC 4.1.1.32). Catalysed by phosphoenolpyruvate carboxykinase (GTP): PCK1 (123815008), PCK2 (123820444). Alternatively: ITP + Oxaloacetate <=> IDP + Phosphoenolpyruvate + CO2 (R00726, EC 4.1.1.32). Catalysed by phosphoenolpyruvate carboxykinase (GTP): PCK1, PCK2.
2. Phosphoenolpyruvate <=> 2-Phospho-D-glycerate. Reaction R00658 (ENO3, ENO2, ENO1, ENO4), as in step 9 of module M00001.
3. 2-Phospho-D-glycerate <=> 3-Phospho-D-glycerate. Reaction R01518 (PGAM2, PGAM1, BPGM), as in step 8 of module M00001.
4. 3-Phospho-D-glycerate <=> 3-Phospho-D-glyceroyl phosphate. Reaction R01512 (PGK2, PGK1, 123824338, 123824591, 123825834), as in step 7 of module M00001.
5. 3-Phospho-D-glyceroyl phosphate <=> D-Glyceraldehyde 3-phosphate. Reaction R01061 (123806402, GAPDH, 123821125, 123829225, GAPDHS), as in step 6 of module M00001.
6. D-Glyceraldehyde 3-phosphate <=> Glycerone phosphate. Reaction R01015 (TPI1), as in step 5 of module M00001.
7. Glycerone phosphate + D-Glyceraldehyde 3-phosphate <=> D-Fructose 1,6-bisphosphate. Reaction R01068 (ALDOC, ALDOB, ALDOA), as in step 4 of module M00001.
8. D-Fructose 1,6-bisphosphate <=> D-Fructose 6-phosphate. D-Fructose 1,6-bisphosphate + H2O <=> D-Fructose 6-phosphate + Orthophosphate (R00762, EC 3.1.3.11). Catalysed by fructose-1,6-bisphosphatase I: FBP1 (123819456), FBP2 (123819464).

N-glycan biosynthesis, complex type (module M00075, complete in this genome):
1. (GlcNAc)3 (Man)5 (Asn)1 <=> (GlcNAc)3 (Man)3 (Asn)1. G00013 + 2 H2O <=> G00014 + 2 alpha-D-Mannose (R05984, EC 3.2.1.114). Catalysed by alpha-mannosidase II: MAN2A2 (123809609), MAN2A1 (123818093).
2. (GlcNAc)3 (Man)3 (Asn)1 <=> (GlcNAc)4 (Man)3 (Asn)1. UDP-N-acetyl-D-glucosamine + G00014 <=> UDP + G00015 (R05985, EC 2.4.1.143). Catalysed by alpha-1,6-mannosyl-glycoprotein beta-1,2-N-acetylglucosaminyltransferase: MGAT2 (123825309).
3. (GlcNAc)4 (Man)3 (Asn)1 <=> (GlcNAc)5 (Man)3 (Asn)1. UDP-N-acetyl-D-glucosamine + G00015 <=> UDP + G00019 (R05986, EC 2.4.1.144). Catalysed by beta-1,4-mannosyl-glycoprotein beta-1,4-N-acetylglucosaminyltransferase: MGAT3 (123816192).
4. From the product of step 2: (GlcNAc)4 (Man)3 (Asn)1 <=> (GlcNAc)5 (Man)3 (Asn)1. UDP-N-acetyl-D-glucosamine + G00015 <=> UDP + G00020 (R05987, EC 2.4.1.145). Catalysed by alpha-1,3-mannosylglycoprotein beta-1,4-N-acetylglucosaminyltransferase A/B: MGAT4B (123808662), MGAT4A (123811884), MGAT4D (123813663).
5. (GlcNAc)5 (Man)3 (Asn)1 <=> (GlcNAc)6 (Man)3 (Asn)1. UDP-N-acetyl-D-glucosamine + G00020 <=> UDP + G00021 (R05991, EC 2.4.1.155). Catalysed by alpha-1,3(6)-mannosylglycoprotein beta-1,6-N-acetyl-glucosaminyltransferase: MGAT5 (123810334); mannosyl alpha-1,6-glycoprotein beta-1,6-N-acetyl-glucosaminyltransferase, isozyme B: MGAT5B (123817334).
6. (GlcNAc)6 (Man)3 (Asn)1 <=> (GlcNAc)7 (Man)3 (Asn)1. UDP-N-acetyl-D-glucosamine + G00021 <=> UDP + G00022 (R05992, EC 2.4.1.201). Catalysed by alpha-1,3-mannosylglycoprotein beta-1,4-N-acetylglucosaminyltransferase C: MGAT4C (123813526).
7. From the product of step 2: (GlcNAc)4 (Man)3 (Asn)1 <=> Core fucose. GDP-L-fucose + G00015 <=> GDP + Core fucose (R05988, EC 2.4.1.68). Catalysed by glycoprotein 6-alpha-L-fucosyltransferase: FUT8 (123808421).
8. Core fucose <=> (Gal)2 (GlcNAc)4 (LFuc)1 (Man)3 (Asn)1. 2 UDP-D-galactose + Core fucose <=> 2 UDP + G00017 (R05989, EC 2.4.1.38). Catalysed by beta-1,4-galactosyltransferase 1: B4GALT1 (123819973); beta-1,4-galactosyltransferase 2: B4GALT2 (123831833); beta-1,4-galactosyltransferase 3: B4GALT3 (123818540).
9. (Gal)2 (GlcNAc)4 (LFuc)1 (Man)3 (Asn)1 <=> DS 3. 2 CMP-N-acetylneuraminate + G00017 <=> 2 CMP + DS 3 (R05990, EC 2.4.3.1). Catalysed by beta-galactoside alpha-2,6-sialyltransferase (sialyltransferase 1): ST6GAL1 (123826798).

Adenine ribonucleotide degradation, AMP => Urate (module M00958, complete in this genome):
1. AMP <=> IMP. AMP + H2O <=> IMP + Ammonia (R00181, EC 3.5.4.6). Catalysed by AMP deaminase: AMPD2 (123804411), AMPD1 (123804430), AMPD3 (123810096).
2. IMP <=> Inosine. IMP + H2O <=> Inosine + Orthophosphate (R01126, EC 3.1.3.5). Catalysed by 5'-nucleotidase: NT5M (123809358), NT5C (123817071), NT5C1B (123822466), NT5C2 (123828691), NT5C1A (123831873); 5'-nucleotidase: NT5E (123821485).
3. From the substrate of step 1: AMP <=> Adenosine. AMP + H2O <=> Adenosine + Orthophosphate (R00183, EC 3.1.3.5). Catalysed by 5'-nucleotidase: NT5M, NT5C, NT5C1B, NT5C2, NT5C1A; 5'-nucleotidase: NT5E.
4. Adenosine <=> Inosine. Adenosine + H2O <=> Inosine + Ammonia (R01560, EC 3.5.4.4). Catalysed by adenosine deaminase: ADA (123814840); purine-nucleoside/S-methyl-5'-thioadenosine phosphorylase / adenosine deaminase: LACC1; adenosine deaminase CECR1: ADA2 (123818946).
5. Inosine <=> Hypoxanthine. Inosine + Orthophosphate <=> Hypoxanthine + alpha-D-Ribose 1-phosphate (R01863, EC 2.4.2.1). Catalysed by purine-nucleoside phosphorylase: PNP (123808694); purine-nucleoside/S-methyl-5'-thioadenosine phosphorylase / adenosine deaminase: LACC1.
6. Hypoxanthine <=> Xanthine. Hypoxanthine + NAD+ + H2O <=> Xanthine + NADH + H+ (R01768, EC 1.17.1.4). Catalysed by xanthine dehydrogenase/oxidase: 123813617, XDH (123822476). Alternatively: Hypoxanthine + Oxygen + H2O <=> Xanthine + Hydrogen peroxide (R01769, EC 1.17.3.2). Catalysed by xanthine dehydrogenase/oxidase: 123813617, XDH.
7. Xanthine <=> Urate. Xanthine + NAD+ + H2O <=> Urate + NADH + H+ (R02103, EC 1.17.1.4). Catalysed by xanthine dehydrogenase/oxidase: 123813617, XDH. Alternatively: Xanthine + H2O + Oxygen <=> Urate + Hydrogen peroxide (R02107, EC 1.17.3.2). Catalysed by xanthine dehydrogenase/oxidase: 123813617, XDH.

Deoxyribonucleotide biosynthesis, ADP/GDP/CDP/UDP => dATP/dGTP/dCTP/dUTP (module M00053, complete in this genome):
1. ADP <=> dADP. dADP + Thioredoxin disulfide + H2O <=> Thioredoxin + ADP (R02017, EC 1.17.4.1). Catalysed by ribonucleoside-diphosphate reductase subunit M1: RRM1 (123805596); ribonucleoside-diphosphate reductase subunit M2: RRM2 (123822580), RRM2B (123833024).
2. dADP <=> dATP. ATP + dADP <=> ADP + dATP (R01137, EC 2.7.4.6). Catalysed by nucleoside-diphosphate kinase: NME3 (123807083), 123817094, 123817095, NME7 (123818385), NME4 (123825400), NME6 (123830541); adenylate/nucleoside-diphosphate kinase: AK9 (123821954).
3. New starting compound: GDP <=> dGDP. dGDP + Thioredoxin disulfide + H2O <=> GDP + Thioredoxin (R02019, EC 1.17.4.1). Catalysed by ribonucleoside-diphosphate reductase subunit M1: RRM1; ribonucleoside-diphosphate reductase subunit M2: RRM2, RRM2B.
4. dGDP <=> dGTP. ATP + dGDP <=> ADP + dGTP (R01857, EC 2.7.4.6). Catalysed by nucleoside-diphosphate kinase: NME3, 123817094, 123817095, NME7, NME4, NME6; adenylate/nucleoside-diphosphate kinase: AK9.
5. New starting compound: CDP <=> dCDP. dCDP + Thioredoxin disulfide + H2O <=> Thioredoxin + CDP (R02024, EC 1.17.4.1). Catalysed by ribonucleoside-diphosphate reductase subunit M1: RRM1; ribonucleoside-diphosphate reductase subunit M2: RRM2, RRM2B.
6. dCDP <=> dCTP. ATP + dCDP <=> ADP + dCTP (R02326, EC 2.7.4.6). Catalysed by nucleoside-diphosphate kinase: NME3, 123817094, 123817095, NME7, NME4, NME6; adenylate/nucleoside-diphosphate kinase: AK9.
7. New starting compound: UDP <=> dUDP. dUDP + Thioredoxin disulfide + H2O <=> Thioredoxin + UDP (R02018, EC 1.17.4.1). Catalysed by ribonucleoside-diphosphate reductase subunit M1: RRM1; ribonucleoside-diphosphate reductase subunit M2: RRM2, RRM2B.
8. dUDP <=> dUTP. ATP + dUDP <=> ADP + dUTP (R02331, EC 2.7.4.6). Catalysed by nucleoside-diphosphate kinase: NME3, 123817094, 123817095, NME7, NME4, NME6; adenylate/nucleoside-diphosphate kinase: AK9.

Glucuronate pathway (uronate pathway) (module M00014, complete in this genome):
1. UDP-glucose <=> UDP-glucuronate. UDP-glucose + H2O + 2 NAD+ <=> UDP-glucuronate + 2 NADH + 2 H+ (R00286, EC 1.1.1.22). Catalysed by UDPglucose 6-dehydrogenase: UGDH (123815906).
2. UDP-glucuronate <=> beta-D-Glucuronoside. UDP-glucuronate + ROH <=> UDP + beta-D-Glucuronoside (R01383, EC 2.4.1.17). Catalysed by glucuronosyltransferase: 123815720, 123815848, 123815856, 123815858, 123815894, 123823186, 123823188.
3. beta-D-Glucuronoside <=> D-Glucuronate. H2O + beta-D-Glucuronoside <=> D-Glucuronate + Alcohol (R01478, EC 3.2.1.31). Catalysed by beta-glucuronidase: GUSB (123806421); klotho: KL (123818639).
4. D-Glucuronate <=> L-Gulonate. L-Gulonate + NADP+ <=> D-Glucuronate + NADPH + H+ (R01481, EC 1.1.1.2). Catalysed by alcohol dehydrogenase (NADP+): AKR1A1 (123832004).
5. L-Gulonate <=> 3-Dehydro-L-gulonate. L-Gulonate + NAD+ <=> 3-Dehydro-L-gulonate + NADH + H+ (R02640, EC 1.1.1.45). Catalysed by L-gulonate 3-dehydrogenase: CRYL1 (123822763).
6. 3-Dehydro-L-gulonate <=> L-Xylulose. Reaction R01905. No gene is listed for this step.
7. L-Xylulose <=> Xylitol. Xylitol + NADP+ <=> L-Xylulose + NADPH + H+ (R01904, EC 1.1.1.10). Catalysed by L-xylulose reductase: DCXR (123817322).
8. Xylitol <=> D-Xylulose. Xylitol + NAD+ <=> D-Xylulose + NADH + H+ (R01896, EC 1.1.1.14). Catalysed by L-iditol 2-dehydrogenase: SORD (123808525).
9. D-Xylulose <=> D-Xylulose 5-phosphate. ATP + D-Xylulose <=> ADP + D-Xylulose 5-phosphate (R01639, EC 2.7.1.17). Catalysed by xylulokinase: XYLB (123830833).

Heparan sulfate degradation (module M00078, complete in this genome):
1. Heparan sulfate <=> (GlcA)2 (GlcN)1 (GlcNAc)1 (LIdoA)1 (S)4. Heparan sulfate + H2O <=> Heparan sulfate + G13034 (R07811, EC 3.2.1.166, 3.2.1.-). Catalysed by heparanase: HPSE (123806934); heparanase 2: HPSE2 (123828929).
2. (GlcA)2 (GlcN)1 (GlcNAc)1 (LIdoA)1 (S)4 <=> (GlcA)2 (GlcN)1 (GlcNAc)1 (LIdoA)1 (S)3. G13034 + H2O <=> G13035 + Sulfate (R07812, EC 3.1.6.13). Catalysed by iduronate 2-sulfatase: IDS (123807068).
3. (GlcA)2 (GlcN)1 (GlcNAc)1 (LIdoA)1 (S)3 <=> (GlcA)2 (GlcN)1 (GlcNAc)1 (S)3. G13035 + H2O <=> G13036 + L-Iduronic acid (R07813, EC 3.2.1.76). Catalysed by L-iduronidase: IDUA (123815670).
4. (GlcA)2 (GlcN)1 (GlcNAc)1 (S)3 <=> (GlcA)2 (GlcN)1 (GlcNAc)1 (S)2. G13036 + H2O <=> G13037 + Sulfate (R07814, EC 3.10.1.1). Catalysed by N-sulfoglucosamine sulfohydrolase: SGSH (123816840).
5. (GlcA)2 (GlcN)1 (GlcNAc)1 (S)2 <=> (GlcA)2 (GlcNAc)2 (S)2. Acetyl-CoA + G13037 <=> CoA + G13038 (R07815, EC 2.3.1.78). Catalysed by heparan-alpha-glucosaminide N-acetyltransferase: HGSNAT (123807618).
6. (GlcA)2 (GlcNAc)2 (S)2 <=> (GlcA)2 (GlcNAc)1 (S)2. G13038 + H2O <=> G13039 + N-Acetyl-D-glucosamine (R07816, EC 3.2.1.50). Catalysed by alpha-N-acetylglucosaminidase: NAGLU (123817514).
7. (GlcA)2 (GlcNAc)1 (S)2 <=> (GlcA)2 (GlcNAc)1 (S)1. Reaction R07817. No gene is listed for this step.
8. (GlcA)2 (GlcNAc)1 (S)1 <=> (GlcA)1 (GlcNAc)1 (S)1. G13040 + H2O <=> G09660 + D-Glucuronate (R07818, EC 3.2.1.31). Catalysed by beta-glucuronidase: GUSB.
9. (GlcA)1 (GlcNAc)1 (S)1 <=> (GlcA)1 (GlcNAc)1. G09660 + H2O <=> G02632 + Sulfate (R07819, EC 3.1.6.14). Catalysed by N-acetylglucosamine-6-sulfatase: GNS (123812691).

beta-Oxidation, peroxisome, VLCFA (module M00861, complete in this genome):
1. (6Z,9Z,12Z,15Z,18Z,21Z)-Tetracosahexaenoyl-CoA => (2E,6Z,9Z,12Z,15Z,18Z,21Z)-Tetracosaheptaenoyl-CoA. (6Z,9Z,12Z,15Z,18Z,21Z)-Tetracosahexaenoyl-CoA + Oxygen <=> (2E,6Z,9Z,12Z,15Z,18Z,21Z)-Tetracosaheptaenoyl-CoA + Hydrogen peroxide (R07934, EC 1.3.3.6). Catalysed by acyl-CoA oxidase: ACOX3, ACOX1.
2. (2E,6Z,9Z,12Z,15Z,18Z,21Z)-Tetracosaheptaenoyl-CoA => (3R,6Z,9Z,12Z,15Z,18Z,21Z)-3-Hydroxytetracosahexaenoyl-CoA. (3R,6Z,9Z,12Z,15Z,18Z,21Z)-3-Hydroxytetracosahexaenoyl-CoA <=> (2E,6Z,9Z,12Z,15Z,18Z,21Z)-Tetracosaheptaenoyl-CoA + H2O (R07935, EC 4.2.1.119). Catalysed by (3R)-3-hydroxyacyl-CoA dehydrogenase / 3a,7a,12a-trihydroxy-5b-cholest-24-enoyl-CoA hydratase / enoyl-CoA hydratase 2: HSD17B4 (123818113).
3. (3R,6Z,9Z,12Z,15Z,18Z,21Z)-3-Hydroxytetracosahexaenoyl-CoA => (6Z,9Z,12Z,15Z,18Z,21Z)-3-Oxotetracosahexaenoyl-CoA. (3R,6Z,9Z,12Z,15Z,18Z,21Z)-3-Hydroxytetracosahexaenoyl-CoA + NAD+ <=> (6Z,9Z,12Z,15Z,18Z,21Z)-3-Oxotetracosahexaenoyl-CoA + NADH + H+ (R07936, EC 1.1.1.-). Catalysed by (3R)-3-hydroxyacyl-CoA dehydrogenase / 3a,7a,12a-trihydroxy-5b-cholest-24-enoyl-CoA hydratase / enoyl-CoA hydratase 2: HSD17B4.
4. (6Z,9Z,12Z,15Z,18Z,21Z)-3-Oxotetracosahexaenoyl-CoA => (4Z,7Z,10Z,13Z,16Z,19Z)-Docosahexaenoyl-CoA. (4Z,7Z,10Z,13Z,16Z,19Z)-Docosahexaenoyl-CoA + Acetyl-CoA <=> CoA + (6Z,9Z,12Z,15Z,18Z,21Z)-3-Oxotetracosahexaenoyl-CoA (R07937, EC 2.3.1.16, 2.3.1.176). Catalysed by acetyl-CoA acyltransferase 1: ACAA1; sterol carrier protein 2: SCP2 (123830395).
5. New starting compound: (6Z,9Z,12Z,15Z,18Z)-Tetracosapentaenoyl-CoA => (2E,6Z,9Z,12Z,15Z,18Z)-Tetracosahexaenoyl-CoA. (6Z,9Z,12Z,15Z,18Z)-Tetracosapentaenoyl-CoA + Oxygen <=> (2E,6Z,9Z,12Z,15Z,18Z)-Tetracosahexaenoyl-CoA + Hydrogen peroxide (R07950, EC 1.3.3.6). Catalysed by acyl-CoA oxidase: ACOX3, ACOX1.
6. (2E,6Z,9Z,12Z,15Z,18Z)-Tetracosahexaenoyl-CoA => (3R,6Z,9Z,12Z,15Z,18Z)-3-Hydroxytetracosapentaenoyl-CoA. (3R,6Z,9Z,12Z,15Z,18Z)-3-Hydroxytetracosapentaenoyl-CoA <=> (2E,6Z,9Z,12Z,15Z,18Z)-Tetracosahexaenoyl-CoA + H2O (R07951, EC 4.2.1.119). Catalysed by (3R)-3-hydroxyacyl-CoA dehydrogenase / 3a,7a,12a-trihydroxy-5b-cholest-24-enoyl-CoA hydratase / enoyl-CoA hydratase 2: HSD17B4.
7. (3R,6Z,9Z,12Z,15Z,18Z)-3-Hydroxytetracosapentaenoyl-CoA => (6Z,9Z,12Z,15Z,18Z)-3-Oxotetracosapentaenoyl-CoA. (3R,6Z,9Z,12Z,15Z,18Z)-3-Hydroxytetracosapentaenoyl-CoA + NAD+ <=> (6Z,9Z,12Z,15Z,18Z)-3-Oxotetracosapentaenoyl-CoA + NADH + H+ (R07952, EC 1.1.1.-). Catalysed by (3R)-3-hydroxyacyl-CoA dehydrogenase / 3a,7a,12a-trihydroxy-5b-cholest-24-enoyl-CoA hydratase / enoyl-CoA hydratase 2: HSD17B4.
8. (6Z,9Z,12Z,15Z,18Z)-3-Oxotetracosapentaenoyl-CoA => (4Z,7Z,10Z,13Z,16Z)-Docosapentaenoyl-CoA. (4Z,7Z,10Z,13Z,16Z)-Docosapentaenoyl-CoA + Acetyl-CoA <=> CoA + (6Z,9Z,12Z,15Z,18Z)-3-Oxotetracosapentaenoyl-CoA (R07953, EC 2.3.1.16, 2.3.1.176). Catalysed by acetyl-CoA acyltransferase 1: ACAA1; sterol carrier protein 2: SCP2.

beta-Oxidation, peroxisome, tri/dihydroxycholestanoyl-CoA => choloyl/chenodeoxycholoyl-CoA (module M00862, complete in this genome):
1. (25S)-3alpha,7alpha,12alpha-Trihydroxy-5beta-cholestan-26-oyl-CoA <=> (24E)-3alpha,7alpha,12alpha-Trihydroxy-5beta-cholest-24-enoyl-CoA. (25S)-3alpha,7alpha,12alpha-Trihydroxy-5beta-cholestan-26-oyl-CoA + Acceptor <=> (24E)-3alpha,7alpha,12alpha-Trihydroxy-5beta-cholest-24-enoyl-CoA + Reduced acceptor (R08735, EC 1.17.99.3). Catalysed by 3alpha,7alpha,12alpha-trihydroxy-5beta-cholestanoyl-CoA 24-hydroxylase: ACOX2 (123814456).
2. (24E)-3alpha,7alpha,12alpha-Trihydroxy-5beta-cholest-24-enoyl-CoA <=> (24R,25R)-3alpha,7alpha,12alpha,24-Tetrahydroxy-5beta-cholestanoyl-CoA. (24R,25R)-3alpha,7alpha,12alpha,24-Tetrahydroxy-5beta-cholestanoyl-CoA <=> (24E)-3alpha,7alpha,12alpha-Trihydroxy-5beta-cholest-24-enoyl-CoA + H2O (R04813, EC 4.2.1.107). Catalysed by (3R)-3-hydroxyacyl-CoA dehydrogenase / 3a,7a,12a-trihydroxy-5b-cholest-24-enoyl-CoA hydratase / enoyl-CoA hydratase 2: HSD17B4.
3. (24R,25R)-3alpha,7alpha,12alpha,24-Tetrahydroxy-5beta-cholestanoyl-CoA <=> 3alpha,7alpha,12alpha-Trihydroxy-5beta-24-oxocholestanoyl-CoA. (24R,25R)-3alpha,7alpha,12alpha,24-Tetrahydroxy-5beta-cholestanoyl-CoA + NAD+ <=> 3alpha,7alpha,12alpha-Trihydroxy-5beta-24-oxocholestanoyl-CoA + NADH + H+ (R04812, EC 1.1.1.-). Catalysed by (3R)-3-hydroxyacyl-CoA dehydrogenase / 3a,7a,12a-trihydroxy-5b-cholest-24-enoyl-CoA hydratase / enoyl-CoA hydratase 2: HSD17B4.
4. 3alpha,7alpha,12alpha-Trihydroxy-5beta-24-oxocholestanoyl-CoA <=> Choloyl-CoA. Propanoyl-CoA + Choloyl-CoA <=> CoA + 3alpha,7alpha,12alpha-Trihydroxy-5beta-24-oxocholestanoyl-CoA (R03719, EC 2.3.1.176). Catalysed by sterol carrier protein 2: SCP2.
5. New starting compound: (25S)-3alpha,7alpha-Dihydroxy-5beta-cholestanoyl-CoA <=> (24E)-3alpha,7alpha-Dihydroxy-5beta-cholest-24-enoyl-CoA. (25S)-3alpha,7alpha-Dihydroxy-5beta-cholestanoyl-CoA + Acceptor <=> (24E)-3alpha,7alpha-Dihydroxy-5beta-cholest-24-enoyl-CoA + Reduced acceptor (R08740, EC 1.17.99.3). Catalysed by 3alpha,7alpha,12alpha-trihydroxy-5beta-cholestanoyl-CoA 24-hydroxylase: ACOX2.
6. (24E)-3alpha,7alpha-Dihydroxy-5beta-cholest-24-enoyl-CoA <=> (24R,25R)-3alpha,7alpha,24-Trihydroxy-5beta-cholestanoyl-CoA. (24E)-3alpha,7alpha-Dihydroxy-5beta-cholest-24-enoyl-CoA + H2O <=> (24R,25R)-3alpha,7alpha,24-Trihydroxy-5beta-cholestanoyl-CoA (R04809, EC 4.2.1.107). Catalysed by (3R)-3-hydroxyacyl-CoA dehydrogenase / 3a,7a,12a-trihydroxy-5b-cholest-24-enoyl-CoA hydratase / enoyl-CoA hydratase 2: HSD17B4.
7. (24R,25R)-3alpha,7alpha,24-Trihydroxy-5beta-cholestanoyl-CoA <=> 3alpha,7alpha-Dihydroxy-5beta-24-oxocholestanoyl-CoA. (24R,25R)-3alpha,7alpha,24-Trihydroxy-5beta-cholestanoyl-CoA + NAD+ <=> 3alpha,7alpha-Dihydroxy-5beta-24-oxocholestanoyl-CoA + NADH + H+ (R04810, EC 1.1.1.-). Catalysed by (3R)-3-hydroxyacyl-CoA dehydrogenase / 3a,7a,12a-trihydroxy-5b-cholest-24-enoyl-CoA hydratase / enoyl-CoA hydratase 2: HSD17B4.
8. 3alpha,7alpha-Dihydroxy-5beta-24-oxocholestanoyl-CoA <=> Chenodeoxycholoyl-CoA. Propanoyl-CoA + Chenodeoxycholoyl-CoA <=> CoA + 3alpha,7alpha-Dihydroxy-5beta-24-oxocholestanoyl-CoA (R04811, EC 2.3.1.176). Catalysed by sterol carrier protein 2: SCP2.

NAD biosynthesis, tryptophan => quinolinate => NAD (module M00912, complete in this genome):
1. L-Tryptophan <=> L-Formylkynurenine. L-Tryptophan + Oxygen <=> L-Formylkynurenine (R00678, EC 1.13.11.11, 1.13.11.52). Catalysed by tryptophan 2,3-dioxygenase: TDO2 (123814158); indoleamine 2,3-dioxygenase: IDO2 (123807675), IDO1 (123807694).
2. L-Formylkynurenine <=> L-Kynurenine. L-Formylkynurenine + H2O <=> Formate + L-Kynurenine (R01959, EC 3.5.1.9). Catalysed by arylformamidase: AFMID (123816749).
3. L-Kynurenine <=> 3-Hydroxy-L-kynurenine. L-Kynurenine + Oxygen + NADPH + H+ <=> 3-Hydroxy-L-kynurenine + NADP+ + H2O (R01960, EC 1.14.13.9). Catalysed by kynurenine 3-monooxygenase: KMO (123832116).
4. 3-Hydroxy-L-kynurenine <=> 3-Hydroxyanthranilate. 3-Hydroxy-L-kynurenine + H2O <=> 3-Hydroxyanthranilate + L-Alanine (R02668, EC 3.7.1.3). Catalysed by kynureninase: KYNU (123814028).
5. 3-Hydroxyanthranilate <=> 2-Amino-3-carboxymuconate semialdehyde. 3-Hydroxyanthranilate + Oxygen <=> 2-Amino-3-carboxymuconate semialdehyde (R02665, EC 1.13.11.6). Catalysed by 3-hydroxyanthranilate 3,4-dioxygenase: HAAO (123811726).
6. 2-Amino-3-carboxymuconate semialdehyde <=> Quinolinate. Quinolinate + H2O <=> 2-Amino-3-carboxymuconate semialdehyde (R04293). Non-enzymatic.
7. Quinolinate <=> Nicotinate D-ribonucleotide. Nicotinate D-ribonucleotide + Diphosphate + CO2 <=> Quinolinate + 5-Phospho-alpha-D-ribose 1-diphosphate (R03348, EC 2.4.2.19). Catalysed by nicotinate-nucleotide pyrophosphorylase (carboxylating): QPRT (123825604).
8. Nicotinate D-ribonucleotide <=> Deamino-NAD+. ATP + Nicotinate D-ribonucleotide <=> Diphosphate + Deamino-NAD+ (R03005, EC 2.7.7.1, 2.7.7.18). Catalysed by nicotinamide mononucleotide adenylyltransferase: NMNAT2 (123818469), NMNAT3 (123830580), NMNAT1 (123832287).
9. Deamino-NAD+ <=> NAD+. ATP + Deamino-NAD+ + L-Glutamine + H2O <=> AMP + Diphosphate + NAD+ + L-Glutamate (R00257, EC 6.3.5.1). Catalysed by NAD+ synthase (glutamine-hydrolysing): NADSYN1 (123829344).

Ubiquinone biosynthesis, eukaryotes, 4-hydroxybenzoate + polyprenyl-PP => ubiquinone (module M00128, complete in this genome):
1. 4-Hydroxybenzoate + all-trans-Polyprenyl diphosphate <=> 4-Hydroxy-3-polyprenylbenzoate. all-trans-Polyprenyl diphosphate + 4-Hydroxybenzoate <=> 4-Hydroxy-3-polyprenylbenzoate + Diphosphate (R05000, EC 2.5.1.39). Catalysed by 4-hydroxybenzoate polyprenyltransferase: COQ2 (123806964).
2. 4-Hydroxy-3-polyprenylbenzoate <=> 3,4-Dihydroxy-5-polyprenylbenzoate. 4-Hydroxy-3-polyprenylbenzoate + 2 Reduced [2Fe-2S] ferredoxin + Oxygen + 2 H+ <=> 3,4-Dihydroxy-5-polyprenylbenzoate + 2 Oxidized [2Fe-2S] ferredoxin + H2O (R08770, EC 1.14.15.45). Catalysed by 4-hydroxy-3-polyprenylbenzoate 5-hydroxylase / 2-methoxy-6-polyprenylphenol 4-hydroxylase: COQ6 (123807965).
3. 3,4-Dihydroxy-5-polyprenylbenzoate <=> 3-Methoxy-4-hydroxy-5-polyprenylbenzoate. 3,4-Dihydroxy-5-polyprenylbenzoate + S-Adenosyl-L-methionine <=> 3-Methoxy-4-hydroxy-5-polyprenylbenzoate + S-Adenosyl-L-homocysteine (R08771, EC 2.1.1.114). Catalysed by polyprenyldihydroxybenzoate methyltransferase / 3-demethylubiquinol 3-O-methyltransferase: COQ3 (123821686).
4. 3-Methoxy-4-hydroxy-5-polyprenylbenzoate <=> 2-Polyprenyl-6-methoxyphenol. 3-Methoxy-4-hydroxy-5-polyprenylbenzoate <=> 2-Polyprenyl-6-methoxyphenol + CO2 (R08772, EC 4.1.1.130). Catalysed by 4-hydroxy-3-methoxy-5-polyprenylbenzoate decarboxylase: COQ4 (123823348).
5. 2-Polyprenyl-6-methoxyphenol <=> 2-Methoxy-6-all-trans-polyprenyl-1,4-benzoquinol. 2-Polyprenyl-6-methoxyphenol + 2 Reduced [2Fe-2S] ferredoxin + Oxygen + 2 H+ <=> 2-Methoxy-6-all-trans-polyprenyl-1,4-benzoquinol + 2 Oxidized [2Fe-2S] ferredoxin + H2O (R13426, EC 1.14.15.46). Catalysed by 4-hydroxy-3-polyprenylbenzoate 5-hydroxylase / 2-methoxy-6-polyprenylphenol 4-hydroxylase: COQ6.
6. 2-Methoxy-6-all-trans-polyprenyl-1,4-benzoquinol <=> 5-Methoxy-2-methyl-3-(all-trans-polyprenyl)benzene-1,4-diol. S-Adenosyl-L-methionine + 2-Methoxy-6-all-trans-polyprenyl-1,4-benzoquinol <=> S-Adenosyl-L-homocysteine + 5-Methoxy-2-methyl-3-(all-trans-polyprenyl)benzene-1,4-diol (R09737, EC 2.1.1.201). Catalysed by 2-methoxy-6-polyprenyl-1,4-benzoquinol methylase: COQ5 (123821690).
7. 5-Methoxy-2-methyl-3-(all-trans-polyprenyl)benzene-1,4-diol => 2-Polyprenyl-3-methyl-6-methoxy-1,4-benzoquinone. Reaction R13456. No gene is listed for this step.
8. 2-Polyprenyl-3-methyl-6-methoxy-1,4-benzoquinone <=> 2-Polyprenyl-3-methyl-5-hydroxy-6-methoxy-1,4-benzoquinone. 2-Polyprenyl-3-methyl-6-methoxy-1,4-benzoquinone + NADH + Oxygen <=> 2-Polyprenyl-3-methyl-5-hydroxy-6-methoxy-1,4-benzoquinone + NAD+ + H2O (R13408, EC 1.14.13.253). Catalysed by 3-demethoxyubiquinone 3-hydroxylase (NADH): COQ7 (123806395).
9. 2-Polyprenyl-3-methyl-5-hydroxy-6-methoxy-1,4-benzoquinone <=> Ubiquinone. 2-Polyprenyl-3-methyl-5-hydroxy-6-methoxy-1,4-benzoquinone + S-Adenosyl-L-methionine <=> Ubiquinone + S-Adenosyl-L-homocysteine (R08781, EC 2.1.1.64). Catalysed by polyprenyldihydroxybenzoate methyltransferase / 3-demethylubiquinol 3-O-methyltransferase: COQ3.

Tryptophan metabolism, tryptophan => kynurenine => 2-aminomuconate (module M00038, complete in this genome):
1. L-Tryptophan <=> L-Formylkynurenine. Reaction R00678 (TDO2, IDO2, IDO1), as in step 1 of module M00912.
2. L-Formylkynurenine <=> L-Kynurenine. Reaction R01959 (AFMID), as in step 2 of module M00912.
3. L-Kynurenine <=> 3-Hydroxy-L-kynurenine. Reaction R01960 (KMO), as in step 3 of module M00912.
4. 3-Hydroxy-L-kynurenine <=> 3-Hydroxyanthranilate. Reaction R02668 (KYNU), as in step 4 of module M00912.
5. 3-Hydroxyanthranilate <=> 2-Amino-3-carboxymuconate semialdehyde. Reaction R02665 (HAAO), as in step 5 of module M00912.
6. 2-Amino-3-carboxymuconate semialdehyde <=> 2-Aminomuconate semialdehyde. 2-Amino-3-carboxymuconate semialdehyde <=> 2-Aminomuconate semialdehyde + CO2 (R04323, EC 4.1.1.45). Catalysed by aminocarboxymuconate-semialdehyde decarboxylase: ACMSD (123810519).
7. 2-Aminomuconate semialdehyde <=> 2-Aminomuconate. 2-Aminomuconate semialdehyde + NAD+ + H2O <=> 2-Aminomuconate + H+ + NADH (R03889, EC 1.2.1.32). Catalysed by aminomuconate-semialdehyde dehydrogenase: ALDH8A1 (123822270).

C5 isoprenoid biosynthesis, mevalonate pathway (module M00095, complete in this genome):
1. Acetyl-CoA <=> Acetoacetyl-CoA. Reaction R00238 (ACAT1, ACAT2, ACAA2, HADHB, ACAA1), as in step 28 of module M00087.
2. Acetoacetyl-CoA + Acetyl-CoA <=> (S)-3-Hydroxy-3-methylglutaryl-CoA. (S)-3-Hydroxy-3-methylglutaryl-CoA + CoA <=> Acetyl-CoA + H2O + Acetoacetyl-CoA (R01978, EC 2.3.3.10). Catalysed by hydroxymethylglutaryl-CoA synthase: HMGCS2 (123804471), HMGCS1 (123819529).
3. (S)-3-Hydroxy-3-methylglutaryl-CoA <=> (R)-Mevalonate. (R)-Mevalonate + CoA + 2 NADP+ <=> (S)-3-Hydroxy-3-methylglutaryl-CoA + 2 NADPH + 2 H+ (R02082, EC 1.1.1.34). Catalysed by hydroxymethylglutaryl-CoA reductase (NADPH): HMGCR (123824707).
4. (R)-Mevalonate <=> (R)-5-Phosphomevalonate. ATP + (R)-Mevalonate <=> ADP + (R)-5-Phosphomevalonate (R02245, EC 2.7.1.36). Catalysed by mevalonate kinase: MVK (123822994).
5. (R)-5-Phosphomevalonate <=> (R)-5-Diphosphomevalonate. ATP + (R)-5-Phosphomevalonate <=> ADP + (R)-5-Diphosphomevalonate (R03245, EC 2.7.4.2). Catalysed by phosphomevalonate kinase: PMVK (123833449).
6. (R)-5-Diphosphomevalonate <=> Isopentenyl diphosphate. ATP + (R)-5-Diphosphomevalonate <=> ADP + Orthophosphate + Isopentenyl diphosphate + CO2 (R01121, EC 4.1.1.33). Catalysed by diphosphomevalonate decarboxylase: MVD (123805893).
7. Isopentenyl diphosphate <=> Dimethylallyl diphosphate (R01123, EC 5.3.3.2). Catalysed by isopentenyl-diphosphate Delta-isomerase: 123806931.

Steroid hormone biosynthesis, cholesterol => pregnenolone => progesterone (module M00107, complete in this genome):
1. Cholesterol <=> 20alpha-Hydroxycholesterol. Cholesterol + Oxygen + 2 H+ + 2 Reduced adrenal ferredoxin <=> 20alpha-Hydroxycholesterol + H2O + 2 Oxidized adrenal ferredoxin (R01454, EC 1.14.15.6). Catalysed by cholesterol monooxygenase (side-chain-cleaving): 123825290.
2. 20alpha-Hydroxycholesterol <=> 20alpha,22beta-Dihydroxycholesterol. 20alpha-Hydroxycholesterol + Oxygen + 2 Reduced adrenal ferredoxin + 2 H+ <=> 20alpha,22beta-Dihydroxycholesterol + H2O + 2 Oxidized adrenal ferredoxin (R04854, EC 1.14.15.6). Catalysed by cholesterol monooxygenase (side-chain-cleaving): 123825290.
3. From the substrate of step 1: Cholesterol <=> 22(R)-Hydroxycholesterol. Cholesterol + Oxygen + 2 Reduced adrenal ferredoxin + 2 H+ <=> 22(R)-Hydroxycholesterol + H2O + 2 Oxidized adrenal ferredoxin (R02723, EC 1.14.15.6). Catalysed by cholesterol monooxygenase (side-chain-cleaving): 123825290.
4. 22(R)-Hydroxycholesterol <=> 20alpha,22beta-Dihydroxycholesterol. 22(R)-Hydroxycholesterol + Oxygen + 2 Reduced adrenal ferredoxin + 2 H+ <=> 20alpha,22beta-Dihydroxycholesterol + H2O + 2 Oxidized adrenal ferredoxin (R04855, EC 1.14.15.6). Catalysed by cholesterol monooxygenase (side-chain-cleaving): 123825290.
5. 20alpha,22beta-Dihydroxycholesterol <=> Pregnenolone. 20alpha,22beta-Dihydroxycholesterol + Oxygen + 2 Reduced adrenal ferredoxin + 2 H+ <=> 4-Methylpentanal + Pregnenolone + 2 H2O + 2 Oxidized adrenal ferredoxin (R03933, EC 1.14.15.6). Catalysed by cholesterol monooxygenase (side-chain-cleaving): 123825290.
6. Pregnenolone <=> Progesterone. Pregnenolone + NAD+ <=> Progesterone + NADH + H+ (R02216, EC 1.1.1.145, 5.3.3.1). Catalysed by 3beta-hydroxy-Delta5-steroid dehydrogenase / steroid Delta-isomerase: HSD3B2 (123804497).

C19/C18-Steroid hormone biosynthesis, pregnenolone => androstenedione => estrone (module M00110, complete in this genome):
1. Pregnenolone <=> 17alpha-Hydroxypregnenolone. Pregnenolone + [Reduced NADPH---hemoprotein reductase] + Oxygen <=> 17alpha-Hydroxypregnenolone + [Oxidized NADPH---hemoprotein reductase] + H2O (R03783, EC 1.14.14.19). Catalysed by steroid 17alpha-monooxygenase / 17alpha-hydroxyprogesterone deacetylase: 123828947.
2. 17alpha-Hydroxypregnenolone <=> Dehydroepiandrosterone. 17alpha-Hydroxypregnenolone + [Reduced NADPH---hemoprotein reductase] + Oxygen <=> Dehydroepiandrosterone + Acetate + [Oxidized NADPH---hemoprotein reductase] + H2O (R08517, EC 1.14.14.32). Catalysed by steroid 17alpha-monooxygenase / 17alpha-hydroxyprogesterone deacetylase: 123828947.
3. Dehydroepiandrosterone <=> Androstenedione. Dehydroepiandrosterone + NAD+ <=> Androstenedione + NADH + H+ (R01837, EC 1.1.1.145, 5.3.3.1). Catalysed by 3beta-hydroxy-Delta5-steroid dehydrogenase / steroid Delta-isomerase: HSD3B2.
4. Androstenedione <=> 19-Hydroxyandrost-4-ene-3,17-dione. Androstenedione + [Reduced NADPH---hemoprotein reductase] + Oxygen <=> 19-Hydroxyandrost-4-ene-3,17-dione + [Oxidized NADPH---hemoprotein reductase] + H2O (R01840, EC 1.14.14.14). Catalysed by aromatase: 123808544.
5. 19-Hydroxyandrost-4-ene-3,17-dione <=> 19-Oxoandrost-4-ene-3,17-dione. 19-Hydroxyandrost-4-ene-3,17-dione + [Reduced NADPH---hemoprotein reductase] + Oxygen <=> 19-Oxoandrost-4-ene-3,17-dione + [Oxidized NADPH---hemoprotein reductase] + 2 H2O (R04759, EC 1.14.14.14). Catalysed by aromatase: 123808544.
6. 19-Oxoandrost-4-ene-3,17-dione <=> Estrone. 19-Oxoandrost-4-ene-3,17-dione + Oxygen + [Reduced NADPH---hemoprotein reductase] <=> Estrone + Formate + [Oxidized NADPH---hemoprotein reductase] + H2O (R02351, EC 1.14.14.14). Catalysed by aromatase: 123808544.
